One subsystem of AGORA 1.03 Bifidobacterium longum longum CCUG 52486, a genome-scale metabolic model of Bifidobacterium longum longum CCUG 52486: 13 reactions and 13 genes.

- Aminoacetaldehyde + Water + Nicotinamide adenine dinucleotide <=> Glycine + 2 proton + Nicotinamide adenine dinucleotide - reduced in the cytosol. aldehyde dehydrogenase (aminoacetaldehyde, nad[c]), encoded by 537937.5.peg.111.
- acetaldehyde + Coenzyme A + Nicotinamide adenine dinucleotide <=> Acetyl-CoA + proton + Nicotinamide adenine dinucleotide - reduced in the cytosol. acetaldehyde dehydrogenase (acetylating) (EC 1.2.1.10), encoded by 537937.5.peg.1803.
- Acetyl-CoA + Carboxybiotin-carboxyl-carrier protein => Holocarboxylase (biotin covalent bound to Lys residue of apoC) + Malonyl-CoA in the cytosol. Acetyl-CoA:carbon-dioxide ligase (ADP-forming), encoded by 537937.5.peg.1757.
- Acetyl-CoA + hydrogenphosphate <=> Acetyl phosphate + Coenzyme A in the cytosol. phosphotransacetylase (EC 2.3.1.8), encoded by 537937.5.peg.980.
- acetate + ATP <=> Acetyl phosphate + ADP in the cytosol. acetate kinase (EC 2.7.2.1, 2.7.2.15), encoded by 537937.5.peg.979.
- Acetyl phosphate + Water => acetate + proton + hydrogenphosphate in the cytosol. acylphosphatase (2) (EC 3.6.1.7), encoded by 537937.5.peg.1337.
- carbon dioxide + Nicotinamide adenine dinucleotide - reduced + Succinyl-CoA => 2-Oxoglutarate + Coenzyme A + Nicotinamide adenine dinucleotide in the cytosol. 2-Oxogluterate synthase, encoded by 537937.5.peg.58.
- D-Glyceraldehyde + proton + Nicotinamide adenine dinucleotide - reduced <=> Glycerol + Nicotinamide adenine dinucleotide in the cytosol. alcohol dehydrogenase (glycerol) (EC 1.1.1.21, 1.1.1.72), encoded by 537937.5.peg.1803.
- (S)-lactate + Ubiquinone-8 => pyruvate + Ubiquinol-8 in the cytosol. L-Lactate dehydrogenase (ubiquinone) (EC 1.1.2.3), encoded by 537937.5.peg.1352 or 537937.5.peg.1584.
- 2 Ferricytochrome c + (S)-lactate <=> 2 Ferrocytochrome C + 2 proton + pyruvate in the cytosol. L-Lactate dehydrogenase, reversible, encoded by 537937.5.peg.1352 or 537937.5.peg.1584.
- Coenzyme A + pyruvate => Acetyl-CoA + Formate in the cytosol. pyruvate formate lyase (EC 2.3.1.54), encoded by 537937.5.peg.1001 and 537937.5.peg.1002.
- (S)-lactate + Menaquinone 8 => Menaquinol 8 + pyruvate in the cytosol. L-Lactate dehydrogenase (menaquinone) (EC 1.1.2.3), encoded by 537937.5.peg.1352 or 537937.5.peg.1584.
- proton + Oxaloacetate + hydrogenphosphate <=> carbon dioxide + Water + Phosphoenolpyruvate in the cytosol. phosphoenolpyruvate carboxylase, reversible, encoded by 537937.5.peg.595 and 537937.5.peg.596.

Genes: 537937.5.peg.111, 537937.5.peg.1803, 537937.5.peg.1757, 537937.5.peg.979, 537937.5.peg.1337, 537937.5.peg.58, 537937.5.peg.1352, 537937.5.peg.1584, 537937.5.peg.1001, 537937.5.peg.1002, 537937.5.peg.595, 537937.5.peg.596, 537937.5.peg.980

Subsystem: Pyruvate metabolism